One subsystem of LIHC (SysBioChalmers/EnzymeConstrained_humanModels), a genome-scale metabolic model of Homo sapiens: 59 reactions and 23 genes.

1. HMR_7335, EC 2.4.99.6
   CMP-N-acetylneuraminate + l2fn2m2masn → CMP + H+ + keratan sulfate I biosynthesis, precursor 1  (Golgi apparatus)
   Genes: ST3GAL4 or ST3GAL3

2. HMR_7336
   keratan sulfate I biosynthesis, precursor 1 + UDP-N-acetylglucosamine → H+ + keratan sulfate I biosynthesis, precursor 2 + UDP  (Golgi apparatus)
   Genes: B3GNT7 or B3GNT2 or B4GAT1 or QTGAL or B3GNT4 or B3GNT8 or B3GNT3 or ENSG00000277033

3. HMR_7337
   keratan sulfate I biosynthesis, precursor 2 + UDP-galactose → H+ + keratan sulfate I biosynthesis, precursor 3 + UDP  (Golgi apparatus)
   Genes: B4GALT1 or B4GALT2 or B4GALT5 or B4GALT3

4. HMR_7338
   keratan sulfate I biosynthesis, precursor 3 + UDP-N-acetylglucosamine → H+ + keratan sulfate I biosynthesis, precursor 4 + UDP  (Golgi apparatus)
   Genes: B3GNT7 or B3GNT2 or B4GAT1 or QTGAL or B3GNT4 or B3GNT8 or B3GNT3 or ENSG00000277033

5. HMR_7339, EC 2.8.2.-
   keratan sulfate I biosynthesis, precursor 4 + PAPS → keratan sulfate I biosynthesis, precursor 5 + PAP  (Golgi apparatus)
   Genes: CHST5 or CHST4 or CHST2 or CHST6

6. HMR_7340
   keratan sulfate I biosynthesis, precursor 5 + UDP-galactose → H+ + keratan sulfate I biosynthesis, precursor 6 + UDP  (Golgi apparatus)
   Genes: B4GALT1 or B4GALT2 or B4GALT5 or B4GALT3

7. HMR_7341
   keratan sulfate I biosynthesis, precursor 6 + UDP-N-acetylglucosamine → H+ + keratan sulfate I biosynthesis, precursor 7 + UDP  (Golgi apparatus)
   Genes: B3GNT7 or B3GNT2 or B4GAT1 or QTGAL or B3GNT4 or B3GNT8 or B3GNT3 or ENSG00000277033

8. HMR_7342, EC 2.8.2.-
   keratan sulfate I biosynthesis, precursor 7 + PAPS → keratan sulfate I biosynthesis, precursor 8 + PAP  (Golgi apparatus)
   Genes: CHST5 or CHST4 or CHST2 or CHST6

9. HMR_7343
   keratan sulfate I biosynthesis, precursor 8 + UDP-galactose → H+ + keratan sulfate I biosynthesis, precursor 9 + UDP  (Golgi apparatus)
   Genes: B4GALT1 or B4GALT2 or B4GALT5 or B4GALT3

10. HMR_7344
   keratan sulfate I biosynthesis, precursor 9 + UDP-N-acetylglucosamine → H+ + keratan sulfate I biosynthesis, precursor 10 + UDP  (Golgi apparatus)
   Genes: B3GNT7 or B3GNT2 or B4GAT1 or QTGAL or B3GNT4 or B3GNT8 or B3GNT3 or ENSG00000277033

11. HMR_7345, EC 2.8.2.-
   keratan sulfate I biosynthesis, precursor 10 + PAPS → keratan sulfate I biosynthesis, precursor 11 + PAP  (Golgi apparatus)
   Genes: CHST5 or CHST4 or CHST2 or CHST6

12. HMR_7346
   keratan sulfate I biosynthesis, precursor 11 + UDP-galactose → H+ + keratan sulfate I biosynthesis, precursor 12 + UDP  (Golgi apparatus)
   Genes: B4GALT1 or B4GALT2 or B4GALT5 or B4GALT3

13. HMR_7347
   keratan sulfate I biosynthesis, precursor 12 + UDP-N-acetylglucosamine → H+ + keratan sulfate I biosynthesis, precursor 13 + UDP  (Golgi apparatus)
   Genes: B3GNT7 or B3GNT2 or B4GAT1 or QTGAL or B3GNT4 or B3GNT8 or B3GNT3 or ENSG00000277033

14. HMR_7348, EC 2.8.2.-
   keratan sulfate I biosynthesis, precursor 13 + PAPS → keratan sulfate I biosynthesis, precursor 14 + PAP  (Golgi apparatus)
   Genes: CHST5 or CHST4 or CHST2 or CHST6

15. HMR_7349
   keratan sulfate I biosynthesis, precursor 14 + UDP-galactose → H+ + keratan sulfate I biosynthesis, precursor 15 + UDP  (Golgi apparatus)
   Genes: B4GALT1 or B4GALT2 or B4GALT5 or B4GALT3

16. HMR_7350
   keratan sulfate I biosynthesis, precursor 15 + UDP-N-acetylglucosamine → H+ + keratan sulfate I biosynthesis, precursor 16 + UDP  (Golgi apparatus)
   Genes: B3GNT7 or B3GNT2 or B4GAT1 or QTGAL or B3GNT4 or B3GNT8 or B3GNT3 or ENSG00000277033

17. HMR_7351, EC 2.8.2.-
   keratan sulfate I biosynthesis, precursor 16 + PAPS → keratan sulfate I biosynthesis, precursor 17 + PAP  (Golgi apparatus)
   Genes: CHST5 or CHST4 or CHST2 or CHST6

18. HMR_7352
   keratan sulfate I biosynthesis, precursor 17 + UDP-galactose → H+ + keratan sulfate I biosynthesis, precursor 18 + UDP  (Golgi apparatus)
   Genes: B4GALT1 or B4GALT2 or B4GALT5 or B4GALT3

19. HMR_7353
   keratan sulfate I biosynthesis, precursor 18 + UDP-N-acetylglucosamine → H+ + keratan sulfate I biosynthesis, precursor 19 + UDP  (Golgi apparatus)
   Genes: B3GNT7 or B3GNT2 or B4GAT1 or QTGAL or B3GNT4 or B3GNT8 or B3GNT3 or ENSG00000277033

20. HMR_7354, EC 2.8.2.-
   keratan sulfate I biosynthesis, precursor 19 + PAPS → keratan sulfate I biosynthesis, precursor 20 + PAP  (Golgi apparatus)
   Genes: CHST5 or CHST4 or CHST2 or CHST6

21. HMR_7355
   keratan sulfate I biosynthesis, precursor 20 + UDP-galactose → H+ + keratan sulfate I biosynthesis, precursor 21 + UDP  (Golgi apparatus)
   Genes: B4GALT1 or B4GALT2 or B4GALT5 or B4GALT3

22. HMR_7356
   keratan sulfate I biosynthesis, precursor 21 + UDP-N-acetylglucosamine → H+ + keratan sulfate I biosynthesis, precursor 22 + UDP  (Golgi apparatus)
   Genes: B3GNT7 or B3GNT2 or B4GAT1 or QTGAL or B3GNT4 or B3GNT8 or B3GNT3 or ENSG00000277033

23. HMR_7357, EC 2.8.2.-
   keratan sulfate I biosynthesis, precursor 22 + PAPS → keratan sulfate I biosynthesis, precursor 23 + PAP  (Golgi apparatus)
   Genes: CHST5 or CHST4 or CHST2 or CHST6

24. HMR_7358
   keratan sulfate I biosynthesis, precursor 23 + UDP-galactose → H+ + keratan sulfate I biosynthesis, precursor 24 + UDP  (Golgi apparatus)
   Genes: B4GALT1 or B4GALT2 or B4GALT5 or B4GALT3

25. HMR_7359
   keratan sulfate I biosynthesis, precursor 24 + UDP-N-acetylglucosamine → H+ + keratan sulfate I biosynthesis, precursor 25 + UDP  (Golgi apparatus)
   Genes: B3GNT7 or B3GNT2 or B4GAT1 or QTGAL or B3GNT4 or B3GNT8 or B3GNT3 or ENSG00000277033

26. HMR_7360, EC 2.8.2.-
   keratan sulfate I biosynthesis, precursor 25 + PAPS → keratan sulfate I biosynthesis, precursor 26 + PAP  (Golgi apparatus)
   Genes: CHST5 or CHST4 or CHST2 or CHST6

27. HMR_7361
   keratan sulfate I biosynthesis, precursor 26 + UDP-galactose → H+ + keratan sulfate I biosynthesis, precursor 27 + UDP  (Golgi apparatus)
   Genes: B4GALT1 or B4GALT2 or B4GALT5 or B4GALT3

28. HMR_7362
   keratan sulfate I biosynthesis, precursor 27 + UDP-N-acetylglucosamine → H+ + keratan sulfate I biosynthesis, precursor 28 + UDP  (Golgi apparatus)
   Genes: B3GNT7 or B3GNT2 or B4GAT1 or QTGAL or B3GNT4 or B3GNT8 or B3GNT3 or ENSG00000277033

29. HMR_7363, EC 2.8.2.-
   keratan sulfate I biosynthesis, precursor 28 + PAPS → keratan sulfate I biosynthesis, precursor 29 + PAP  (Golgi apparatus)
   Genes: CHST5 or CHST4 or CHST2 or CHST6

30. HMR_7364
   keratan sulfate I biosynthesis, precursor 29 + UDP-galactose → H+ + keratan sulfate I biosynthesis, precursor 30 + UDP  (Golgi apparatus)
   Genes: B4GALT1 or B4GALT2 or B4GALT5 or B4GALT3

31. HMR_7365
   keratan sulfate I biosynthesis, precursor 30 + UDP-N-acetylglucosamine → H+ + keratan sulfate I biosynthesis, precursor 31 + UDP  (Golgi apparatus)
   Genes: B3GNT7 or B3GNT2 or B4GAT1 or QTGAL or B3GNT4 or B3GNT8 or B3GNT3 or ENSG00000277033

32. HMR_7366, EC 2.8.2.-
   keratan sulfate I biosynthesis, precursor 31 + PAPS → keratan sulfate I biosynthesis, precursor 32 + PAP  (Golgi apparatus)
   Genes: CHST5 or CHST4 or CHST2 or CHST6

33. HMR_7367
   keratan sulfate I biosynthesis, precursor 32 + UDP-galactose → H+ + keratan sulfate I biosynthesis, precursor 33 + UDP  (Golgi apparatus)
   Genes: B4GALT1 or B4GALT2 or B4GALT5 or B4GALT3

34. HMR_7368
   keratan sulfate I biosynthesis, precursor 33 + UDP-N-acetylglucosamine → H+ + keratan sulfate I biosynthesis, precursor 34 + UDP  (Golgi apparatus)
   Genes: B3GNT7 or B3GNT2 or B4GAT1 or QTGAL or B3GNT4 or B3GNT8 or B3GNT3 or ENSG00000277033

35. HMR_7369, EC 2.8.2.-
   keratan sulfate I biosynthesis, precursor 34 + PAPS → keratan sulfate I biosynthesis, precursor 35 + PAP  (Golgi apparatus)
   Genes: CHST5 or CHST4 or CHST2 or CHST6

36. HMR_7370
   keratan sulfate I biosynthesis, precursor 35 + UDP-galactose → H+ + keratan sulfate I biosynthesis, precursor 36 + UDP  (Golgi apparatus)
   Genes: B4GALT1 or B4GALT2 or B4GALT5 or B4GALT3

37. HMR_7371, EC 2.8.2.17, 2.8.2.21
   keratan sulfate I biosynthesis, precursor 36 + PAPS → keratan sulfate I + PAP  (Golgi apparatus)
   Genes: CHST3 or CHST7 or CHST1

38. HMR_7442, EC 2.4.99.4
   CMP-N-acetylneuraminate + core 2 → CMP + H+ + keratan sulfate II biosynthesis, precursor 1  (Golgi apparatus)
   Genes: ST3GAL1 or ST3GAL4 or ST3GAL2

39. HMR_7443
   keratan sulfate II biosynthesis, precursor 1 + UDP-galactose → H+ + keratan sulfate II biosynthesis, precursor 2 + UDP  (Golgi apparatus)
   Genes: B4GALT1 or B4GALT2 or B4GALT5 or B4GALT3

40. HMR_7444
   keratan sulfate II biosynthesis, precursor 2 + UDP-N-acetylglucosamine → H+ + keratan sulfate II biosynthesis, precursor 3 + UDP  (Golgi apparatus)
   Genes: B3GNT7 or B3GNT2 or B4GAT1 or QTGAL or B3GNT4 or B3GNT8 or B3GNT3 or ENSG00000277033

41. HMR_7445
   keratan sulfate II biosynthesis, precursor 3 + UDP-galactose → H+ + keratan sulfate II biosynthesis, precursor 4 + UDP  (Golgi apparatus)
   Genes: B4GALT1 or B4GALT2 or B4GALT5 or B4GALT3

42. HMR_7446
   keratan sulfate II biosynthesis, precursor 4 + UDP-N-acetylglucosamine → H+ + keratan sulfate II biosynthesis, precursor 5 + UDP  (Golgi apparatus)
   Genes: B3GNT7 or B3GNT2 or B4GAT1 or QTGAL or B3GNT4 or B3GNT8 or B3GNT3 or ENSG00000277033

43. HMR_7447, EC 2.8.2.-
   keratan sulfate II biosynthesis, precursor 5 + PAPS → keratan sulfate II biosynthesis, precursor 6 + PAP  (Golgi apparatus)
   Genes: CHST5 or CHST4 or CHST2 or CHST6

44. HMR_7448
   keratan sulfate II biosynthesis, precursor 6 + UDP-galactose → H+ + keratan sulfate II biosynthesis, precursor 7 + UDP  (Golgi apparatus)
   Genes: B4GALT1 or B4GALT2 or B4GALT5 or B4GALT3

45. HMR_7449
   keratan sulfate II biosynthesis, precursor 7 + UDP-N-acetylglucosamine → H+ + keratan sulfate II biosynthesis, precursor 8 + UDP  (Golgi apparatus)
   Genes: B3GNT7 or B3GNT2 or B4GAT1 or QTGAL or B3GNT4 or B3GNT8 or B3GNT3 or ENSG00000277033

46. HMR_7450, EC 2.8.2.-
   keratan sulfate II biosynthesis, precursor 8 + PAPS → keratan sulfate II biosynthesis, precursor 9 + PAP  (Golgi apparatus)
   Genes: CHST5 or CHST4 or CHST2 or CHST6

47. HMR_7451
   keratan sulfate II biosynthesis, precursor 9 + UDP-galactose → H+ + keratan sulfate II biosynthesis, precursor 10 + UDP  (Golgi apparatus)
   Genes: B4GALT1 or B4GALT2 or B4GALT5 or B4GALT3

48. HMR_7452, EC 2.8.2.17, 2.8.2.21
   keratan sulfate II biosynthesis, precursor 10 + PAPS → keratan sulfate II (core 2-linked) + PAP  (Golgi apparatus)
   Genes: CHST3 or CHST7 or CHST1

49. HMR_7471
   core 4 + 2 UDP-galactose → 2 H+ + keratan sulfate II (core 4-linked), biosynthesis, precursor 1 + 2 UDP  (Golgi apparatus)
   Genes: B4GALT1 or B4GALT2 or B4GALT5 or B4GALT3

50. HMR_7472, EC 2.4.99.4
   CMP-N-acetylneuraminate + keratan sulfate II (core 4-linked), biosynthesis, precursor 1 → CMP + H+ + keratan sulfate II (core 4-linked), biosynthesis, precursor 2  (Golgi apparatus)
   Genes: ST3GAL1 or ST3GAL4 or ST3GAL2

51. HMR_7473
   keratan sulfate II (core 4-linked), biosynthesis, precursor 2 + UDP-N-acetylglucosamine → H+ + keratan sulfate II (core 4-linked), biosynthesis, precursor 3 + UDP  (Golgi apparatus)
   Genes: B3GNT7 or B3GNT2 or B4GAT1 or QTGAL or B3GNT4 or B3GNT8 or B3GNT3 or ENSG00000277033

52. HMR_7474
   keratan sulfate II (core 4-linked), biosynthesis, precursor 3 + UDP-galactose → H+ + keratan sulfate II (core 4-linked), biosynthesis, precursor 4 + UDP  (Golgi apparatus)
   Genes: B4GALT1 or B4GALT2 or B4GALT5 or B4GALT3

53. HMR_7475
   keratan sulfate II (core 4-linked), biosynthesis, precursor 4 + UDP-N-acetylglucosamine → H+ + keratan sulfate II (core 4-linked), biosynthesis, precursor 5 + UDP  (Golgi apparatus)
   Genes: B3GNT7 or B3GNT2 or B4GAT1 or QTGAL or B3GNT4 or B3GNT8 or B3GNT3 or ENSG00000277033

54. HMR_7476, EC 2.8.2.-
   keratan sulfate II (core 4-linked), biosynthesis, precursor 5 + PAPS → keratan sulfate II (core 4-linked), biosynthesis, precursor 6 + PAP  (Golgi apparatus)
   Genes: CHST5 or CHST4 or CHST2 or CHST6

55. HMR_7477
   keratan sulfate II (core 4-linked), biosynthesis, precursor 6 + UDP-galactose → H+ + keratan sulfate II (core 4-linked), biosynthesis, precursor 7 + UDP  (Golgi apparatus)
   Genes: B4GALT1 or B4GALT2 or B4GALT5 or B4GALT3

56. HMR_7478
   keratan sulfate II (core 4-linked), biosynthesis, precursor 7 + UDP-N-acetylglucosamine → H+ + keratan sulfate II (core 4-linked), biosynthesis, precursor 8 + UDP  (Golgi apparatus)
   Genes: B3GNT7 or B3GNT2 or B4GAT1 or QTGAL or B3GNT4 or B3GNT8 or B3GNT3 or ENSG00000277033

57. HMR_7479, EC 2.8.2.-
   keratan sulfate II (core 4-linked), biosynthesis, precursor 8 + PAPS → keratan sulfate II (core 4-linked), biosynthesis, precursor 9 + PAP  (Golgi apparatus)
   Genes: CHST5 or CHST4 or CHST2 or CHST6

58. HMR_7480
   keratan sulfate II (core 4-linked), biosynthesis, precursor 9 + UDP-galactose → H+ + keratan sulfate II (core 4-linked), biosynthesis, precursor 10 + UDP  (Golgi apparatus)
   Genes: B4GALT1 or B4GALT2 or B4GALT5 or B4GALT3

59. HMR_7481, EC 2.8.2.17, 2.8.2.21
   keratan sulfate II (core 4-linked), biosynthesis, precursor 10 + PAPS → keratan sulfate II (core 4-linked) + PAP  (Golgi apparatus)
   Genes: CHST3 or CHST7 or CHST1

Genes: ST3GAL4, ST3GAL3, B3GNT7, B3GNT2, B4GAT1, QTGAL, B3GNT4, B3GNT8, B3GNT3, ENSG00000277033, B4GALT1, B4GALT2, B4GALT5, B4GALT3, CHST5, CHST4, CHST2, CHST6, CHST3, CHST7, CHST1, ST3GAL1, ST3GAL2

Subsystem: Keratan sulfate biosynthesis